Exchange/demand reactions in Homo sapiens (part 3 of 4)
Subsystem of ecModel_batch (SysBioChalmers/EnzymeConstrained_humanModels), a genome-scale metabolic model of Homo sapiens. It holds 1168 reactions.

reaction | equation | compartment | EC | gene rule | PMID
Exchange of O-Acetylcarnitine | O-acetylcarnitine [extracellular] → O-acetylcarnitine [boundary] | several | - | - | -
Exchange of O-Acetylcarnitine (reversible) | O-acetylcarnitine [boundary] → O-acetylcarnitine [extracellular] | several | - | - | -
Exchange of O-Propanoylcarnitine | O-propanoylcarnitine [extracellular] → O-propanoylcarnitine [boundary] | several | - | - | -
Exchange of O-Propanoylcarnitine (reversible) | O-propanoylcarnitine [boundary] → O-propanoylcarnitine [extracellular] | several | - | - | -
Exchange of 6Z,9Z-Octadecadienoylcarnitine | (6Z,9Z)-octadecadienoylcarnitine [extracellular] → (6Z,9Z)-octadecadienoylcarnitine [boundary] | several | - | - | -
Exchange of 6Z,9Z-Octadecadienoylcarnitine (reversible) | (6Z,9Z)-octadecadienoylcarnitine [boundary] → (6Z,9Z)-octadecadienoylcarnitine [extracellular] | several | - | - | -
Exchange of L-Oleoylcarnitine | octadecenoylcarnitine(5) [extracellular] → octadecenoylcarnitine(5) [boundary] | several | - | - | -
Exchange of L-Oleoylcarnitine (reversible) | octadecenoylcarnitine(5) [boundary] → octadecenoylcarnitine(5) [extracellular] | several | - | - | -
Exchange of O-Octadecanoyl-R-Carnitine | stearoylcarnitine [extracellular] → stearoylcarnitine [boundary] | several | - | - | -
Exchange of O-Octadecanoyl-R-Carnitine (reversible) | stearoylcarnitine [boundary] → stearoylcarnitine [extracellular] | several | - | - | -
Exchange of L-Palmitoylcarnitine | L-palmitoylcarnitine [extracellular] → L-palmitoylcarnitine [boundary] | several | - | - | -
Exchange of L-Palmitoylcarnitine (reversible) | L-palmitoylcarnitine [boundary] → L-palmitoylcarnitine [extracellular] | several | - | - | -
Exchange of Palmitoleoyl-Carnitine | palmitoleoyl-carnitine [extracellular] → palmitoleoyl-carnitine [boundary] | several | - | - | -
Exchange of Palmitoleoyl-Carnitine (reversible) | palmitoleoyl-carnitine [boundary] → palmitoleoyl-carnitine [extracellular] | several | - | - | -
Exchange of 12-Hydroperoxyeicosa-5, 8, 10, 14-Tetraenoate | 12(S)-HPETE [extracellular] → 12(S)-HPETE [boundary] | several | - | - | -
Exchange of 12-Hydroperoxyeicosa-5, 8, 10, 14-Tetraenoate (reversible) | 12(S)-HPETE [boundary] → 12(S)-HPETE [extracellular] | several | - | - | -
Exchange of 15-Keto-Prostaglandin F2A | 15-Keto-Prostaglandin F2A [extracellular] → 15-Keto-Prostaglandin F2A [boundary] | several | - | - | -
Exchange of 15-Keto-Prostaglandin F2A (reversible) | 15-Keto-Prostaglandin F2A [boundary] → 15-Keto-Prostaglandin F2A [extracellular] | several | - | - | -
Exchange of 5(S)-HPETE | 5(S)-HPETE [extracellular] → 5(S)-HPETE [boundary] | several | - | - | -
Exchange of 5(S)-HPETE (reversible) | 5(S)-HPETE [boundary] → 5(S)-HPETE [extracellular] | several | - | - | -
Exchange of N-Acetylmethionine | N-acetylmethionine [extracellular] → N-acetylmethionine [boundary] | several | - | - | -
Exchange of N-Acetylmethionine (reversible) | N-acetylmethionine [boundary] → N-acetylmethionine [extracellular] | several | - | - | -
Exchange of 13(S)-HPODE | 13(S)-HPODE [extracellular] → 13(S)-HPODE [boundary] | several | - | - | -
Exchange of 13(S)-HPODE (reversible) | 13(S)-HPODE [boundary] → 13(S)-HPODE [extracellular] | several | - | - | -
Exchange of 15-Hydroxy- (8Z, 11Z, 13E)-Eicosatrienoate | 15(S)-HETrE [extracellular] → 15(S)-HETrE [boundary] | several | - | - | -
Exchange of 15-Hydroxy- (8Z, 11Z, 13E)-Eicosatrienoate (reversible) | 15(S)-HETrE [boundary] → 15(S)-HETrE [extracellular] | several | - | - | -
Exchange of Homogentisate | homogentisate [extracellular] → homogentisate [boundary] | several | - | - | -
Exchange of Homogentisate (reversible) | homogentisate [boundary] → homogentisate [extracellular] | several | - | - | -
Exchange of 2-Linoleoylglycerophosphocholine | 2-Linoleoylglycerophosphocholine [extracellular] → 2-Linoleoylglycerophosphocholine [boundary] | several | - | - | -
Exchange of 2-Linoleoylglycerophosphocholine (reversible) | 2-Linoleoylglycerophosphocholine [boundary] → 2-Linoleoylglycerophosphocholine [extracellular] | several | - | - | -
Exchange of 2-Oleoylglycerophosphocholine | 2-Oleoylglycerophosphocholine [extracellular] → 2-Oleoylglycerophosphocholine [boundary] | several | - | - | -
Exchange of 2-Oleoylglycerophosphocholine (reversible) | 2-Oleoylglycerophosphocholine [boundary] → 2-Oleoylglycerophosphocholine [extracellular] | several | - | - | -
Exchange of 2-Stearoylglycerophosphocholine | 2-Stearoylglycerophosphocholine [extracellular] → 2-Stearoylglycerophosphocholine [boundary] | several | - | - | -
Exchange of 2-Stearoylglycerophosphocholine (reversible) | 2-Stearoylglycerophosphocholine [boundary] → 2-Stearoylglycerophosphocholine [extracellular] | several | - | - | -
Exchange of 1-Arachidonoyl-Glycero-3-Phosphocholine | 1-Arachidonoyl-Glycero-3-Phosphocholine [extracellular] → 1-Arachidonoyl-Glycero-3-Phosphocholine [boundary] | several | - | - | -
Exchange of 1-Arachidonoyl-Glycero-3-Phosphocholine (reversible) | 1-Arachidonoyl-Glycero-3-Phosphocholine [boundary] → 1-Arachidonoyl-Glycero-3-Phosphocholine [extracellular] | several | - | - | -
Exchange of 1-Docosahexaenoylglycerophosphocholine | 1-Docosahexaenoylglycerophosphocholine [extracellular] → 1-Docosahexaenoylglycerophosphocholine [boundary] | several | - | - | -
Exchange of 1-Docosahexaenoylglycerophosphocholine (reversible) | 1-Docosahexaenoylglycerophosphocholine [boundary] → 1-Docosahexaenoylglycerophosphocholine [extracellular] | several | - | - | -
Exchange of 1-Eicosadienoylglycerophosphocholine (Delta 11, 14) | 1-Eicosadienoylglycerophosphocholine (Delta 11,14) [extracellular] → 1-Eicosadienoylglycerophosphocholine (Delta 11,14) [boundary] | several | - | - | -
Exchange of 1-Eicosadienoylglycerophosphocholine (Delta 11, 14) (reversible) | 1-Eicosadienoylglycerophosphocholine (Delta 11,14) [boundary] → 1-Eicosadienoylglycerophosphocholine (Delta 11,14) [extracellular] | several | - | - | -
Exchange of 1-Eicosatrienoylglycerophosphocholine (Delta 11, 14, 17) | 1-Eicosatrienoylglycerophosphocholine (Delta 11, 14, 17) [extracellular] → 1-Eicosatrienoylglycerophosphocholine (Delta 11, 14, 17) [boundary] | several | - | - | -
Exchange of 1-Eicosatrienoylglycerophosphocholine (Delta 11, 14, 17) (reversible) | 1-Eicosatrienoylglycerophosphocholine (Delta 11, 14, 17) [boundary] → 1-Eicosatrienoylglycerophosphocholine (Delta 11, 14, 17) [extracellular] | several | - | - | -
Exchange of 1-Heptadecanoylglycerophosphocholine | 1-Heptadecanoylglycerophosphocholine [extracellular] → 1-Heptadecanoylglycerophosphocholine [boundary] | several | - | - | -
Exchange of 1-Heptadecanoylglycerophosphocholine (reversible) | 1-Heptadecanoylglycerophosphocholine [boundary] → 1-Heptadecanoylglycerophosphocholine [extracellular] | several | - | - | -
Exchange of 1-Linoleoylglycerophosphocholine (Delta 9, 12) | 1-Linoleoylglycerophosphocholine (Delta 9,12) [extracellular] → 1-Linoleoylglycerophosphocholine (Delta 9,12) [boundary] | several | - | - | -
Exchange of 1-Linoleoylglycerophosphocholine (Delta 9, 12) (reversible) | 1-Linoleoylglycerophosphocholine (Delta 9,12) [boundary] → 1-Linoleoylglycerophosphocholine (Delta 9,12) [extracellular] | several | - | - | -
Exchange of 1-Myristoylglycerophosphocholine | 1-Myristoylglycerophosphocholine [extracellular] → 1-Myristoylglycerophosphocholine [boundary] | several | - | - | -
Exchange of 1-Myristoylglycerophosphocholine (reversible) | 1-Myristoylglycerophosphocholine [boundary] → 1-Myristoylglycerophosphocholine [extracellular] | several | - | - | -
Exchange of 1-Pentadecanoylglycerophosphocholine, Sn1-Lpc (15:0) | 1-Pentadecanoylglycerophosphocholine, Sn1-Lpc (15:0) [extracellular] → 1-Pentadecanoylglycerophosphocholine, Sn1-Lpc (15:0) [boundary] | several | - | - | -
Exchange of 1-Pentadecanoylglycerophosphocholine, Sn1-Lpc (15:0) (reversible) | 1-Pentadecanoylglycerophosphocholine, Sn1-Lpc (15:0) [boundary] → 1-Pentadecanoylglycerophosphocholine, Sn1-Lpc (15:0) [extracellular] | several | - | - | -
Exchange of 1-Octadeca-Trienoylglycerophosphocholine, Sn1-Lpc (18:3, Delta 9, 12, 15) | 1-Octadeca-Trienoylglycerophosphocholine, Sn1-Lpc (18:3, Delta 9, 12, 15) [extracellular] → 1-Octadeca-Trienoylglycerophosphocholine, Sn1-Lpc (18:3, Delta 9, 12, 15) [boundary] | several | - | - | -
Exchange of 1-Octadeca-Trienoylglycerophosphocholine, Sn1-Lpc (18:3, Delta 9, 12, 15) (reversible) | 1-Octadeca-Trienoylglycerophosphocholine, Sn1-Lpc (18:3, Delta 9, 12, 15) [boundary] → 1-Octadeca-Trienoylglycerophosphocholine, Sn1-Lpc (18:3, Delta 9, 12, 15) [extracellular] | several | - | - | -
Exchange of 1-Octadeca-Trienoylglycerophosphocholine, Sn1-Lpc (18:3, Delta 6, 9, 12) | 1-Octadeca-Trienoylglycerophosphocholine, Sn1-Lpc (18:3, Delta 6, 9, 12) [extracellular] → 1-Octadeca-Trienoylglycerophosphocholine, Sn1-Lpc (18:3, Delta 6, 9, 12) [boundary] | several | - | - | -
Exchange of 1-Octadeca-Trienoylglycerophosphocholine, Sn1-Lpc (18:3, Delta 6, 9, 12) (reversible) | 1-Octadeca-Trienoylglycerophosphocholine, Sn1-Lpc (18:3, Delta 6, 9, 12) [boundary] → 1-Octadeca-Trienoylglycerophosphocholine, Sn1-Lpc (18:3, Delta 6, 9, 12) [extracellular] | several | - | - | -
Exchange of 1-NoNADecanoylglycerophosphocholine, Sn1-Lpc (19:0) | 1-Nonadecanoylglycerophosphocholine, Sn1-Lpc (19:0) [extracellular] → 1-Nonadecanoylglycerophosphocholine, Sn1-Lpc (19:0) [boundary] | several | - | - | -
Exchange of 1-NoNADecanoylglycerophosphocholine, Sn1-Lpc (19:0) (reversible) | 1-Nonadecanoylglycerophosphocholine, Sn1-Lpc (19:0) [boundary] → 1-Nonadecanoylglycerophosphocholine, Sn1-Lpc (19:0) [extracellular] | several | - | - | -
Exchange of 1-Eicosenoylglycerophosphocholine (Delta 11) , Sn1-Lpc (20:1) | 1-Eicosenoylglycerophosphocholine (Delta 11) ,Sn1-Lpc (20:1) [extracellular] → 1-Eicosenoylglycerophosphocholine (Delta 11) ,Sn1-Lpc (20:1) [boundary] | several | - | - | -
Exchange of 1-Eicosenoylglycerophosphocholine (Delta 11) , Sn1-Lpc (20:1) (reversible) | 1-Eicosenoylglycerophosphocholine (Delta 11) ,Sn1-Lpc (20:1) [boundary] → 1-Eicosenoylglycerophosphocholine (Delta 11) ,Sn1-Lpc (20:1) [extracellular] | several | - | - | -
Exchange of 1-Dihomo-Linolenoylglycerophosphocholine (20:3, Delta 8, 11, 14), Lysopc A C20:3 | 1-Dihomo-Linolenoylglycerophosphocholine (20:3, Delta 8, 11, 14), Lysopc A C20:3 [extracellular] → 1-Dihomo-Linolenoylglycerophosphocholine (20:3, Delta 8, 11, 14), Lysopc A C20:3 [boundary] | several | - | - | -
Exchange of 1-Dihomo-Linolenoylglycerophosphocholine (20:3, Delta 8, 11, 14), Lysopc A C20:3 (reversible) | 1-Dihomo-Linolenoylglycerophosphocholine (20:3, Delta 8, 11, 14), Lysopc A C20:3 [boundary] → 1-Dihomo-Linolenoylglycerophosphocholine (20:3, Delta 8, 11, 14), Lysopc A C20:3 [extracellular] | several | - | - | -
Exchange of 1-Eicosatetraenoylglycerophosphocholine (Delta 8, 11, 14, 17), Sn1-Lpc (20:4) | 1-Eicosatetraenoylglycerophosphocholine (Delta 8, 11, 14, 17), Sn1-Lpc (20:4) [extracellular] → 1-Eicosatetraenoylglycerophosphocholine (Delta 8, 11, 14, 17), Sn1-Lpc (20:4) [boundary] | several | - | - | -
Exchange of 1-Eicosatetraenoylglycerophosphocholine (Delta 8, 11, 14, 17), Sn1-Lpc (20:4) (reversible) | 1-Eicosatetraenoylglycerophosphocholine (Delta 8, 11, 14, 17), Sn1-Lpc (20:4) [boundary] → 1-Eicosatetraenoylglycerophosphocholine (Delta 8, 11, 14, 17), Sn1-Lpc (20:4) [extracellular] | several | - | - | -
Exchange of 1-Eicosapentenoylglycerophosphocholine (Delta 5, 8, 11, 14, 17), Sn1-Lpc (20:5) | 1-Eicosapentenoylglycerophosphocholine (Delta 5, 8, 11, 14, 17), Sn1-Lpc (20:5) [extracellular] → 1-Eicosapentenoylglycerophosphocholine (Delta 5, 8, 11, 14, 17), Sn1-Lpc (20:5) [boundary] | several | - | - | -
Exchange of 1-Eicosapentenoylglycerophosphocholine (Delta 5, 8, 11, 14, 17), Sn1-Lpc (20:5) (reversible) | 1-Eicosapentenoylglycerophosphocholine (Delta 5, 8, 11, 14, 17), Sn1-Lpc (20:5) [boundary] → 1-Eicosapentenoylglycerophosphocholine (Delta 5, 8, 11, 14, 17), Sn1-Lpc (20:5) [extracellular] | several | - | - | -
Exchange of 1-Docosatetraenoylglycerophosphocholine (Delta 7, 10, 13, 16), Sn1-Lpc (22:4) | 1-Docosatetraenoylglycerophosphocholine (Delta 7, 10, 13, 16), Sn1-Lpc (22:4) [extracellular] → 1-Docosatetraenoylglycerophosphocholine (Delta 7, 10, 13, 16), Sn1-Lpc (22:4) [boundary] | several | - | - | -
Exchange of 1-Docosatetraenoylglycerophosphocholine (Delta 7, 10, 13, 16), Sn1-Lpc (22:4) (reversible) | 1-Docosatetraenoylglycerophosphocholine (Delta 7, 10, 13, 16), Sn1-Lpc (22:4) [boundary] → 1-Docosatetraenoylglycerophosphocholine (Delta 7, 10, 13, 16), Sn1-Lpc (22:4) [extracellular] | several | - | - | -
Exchange of 1-Docosapentenoylglycerophosphocholine (Delta 7, 10, 13, 16, 19), Sn1-Lpc (22:5)-W3 | 1-Docosapentenoylglycerophosphocholine (Delta 7, 10, 13, 16, 19), Sn1-Lpc (22:5)-W3 [extracellular] → 1-Docosapentenoylglycerophosphocholine (Delta 7, 10, 13, 16, 19), Sn1-Lpc (22:5)-W3 [boundary] | several | - | - | -
Exchange of 1-Docosapentenoylglycerophosphocholine (Delta 7, 10, 13, 16, 19), Sn1-Lpc (22:5)-W3 (reversible) | 1-Docosapentenoylglycerophosphocholine (Delta 7, 10, 13, 16, 19), Sn1-Lpc (22:5)-W3 [boundary] → 1-Docosapentenoylglycerophosphocholine (Delta 7, 10, 13, 16, 19), Sn1-Lpc (22:5)-W3 [extracellular] | several | - | - | -
Exchange of 1-Docosapentenoylglycerophosphocholine (Delta 4, 7, 10, 13, 16), Sn1-Lpc (22:5)-W6 | 1-Docosapentenoylglycerophosphocholine (Delta 4, 7, 10, 13, 16), Sn1-Lpc (22:5)-W6 [extracellular] → 1-Docosapentenoylglycerophosphocholine (Delta 4, 7, 10, 13, 16), Sn1-Lpc (22:5)-W6 [boundary] | several | - | - | -
Exchange of 1-Docosapentenoylglycerophosphocholine (Delta 4, 7, 10, 13, 16), Sn1-Lpc (22:5)-W6 (reversible) | 1-Docosapentenoylglycerophosphocholine (Delta 4, 7, 10, 13, 16), Sn1-Lpc (22:5)-W6 [boundary] → 1-Docosapentenoylglycerophosphocholine (Delta 4, 7, 10, 13, 16), Sn1-Lpc (22:5)-W6 [extracellular] | several | - | - | -
Exchange of 1-Docosahexenoylglycerophosphocholine (Delta 4, 7, 10, 13, 16, 19), Sn1-Lpc (22:6) | 1-Docosahexenoylglycerophosphocholine (Delta 4, 7, 10, 13, 16, 19), Sn1-Lpc (22:6) [extracellular] → 1-Docosahexenoylglycerophosphocholine (Delta 4, 7, 10, 13, 16, 19), Sn1-Lpc (22:6) [boundary] | several | - | - | -
Exchange of 1-Docosahexenoylglycerophosphocholine (Delta 4, 7, 10, 13, 16, 19), Sn1-Lpc (22:6) (reversible) | 1-Docosahexenoylglycerophosphocholine (Delta 4, 7, 10, 13, 16, 19), Sn1-Lpc (22:6) [boundary] → 1-Docosahexenoylglycerophosphocholine (Delta 4, 7, 10, 13, 16, 19), Sn1-Lpc (22:6) [extracellular] | several | - | - | -
Exchange of 1-Lignocericylglycerophosphocholine (24:0), Lysopc A C24 | 1-Lignocericylglycerophosphocholine (24:0), Lysopc A C24 [extracellular] → 1-Lignocericylglycerophosphocholine (24:0), Lysopc A C24 [boundary] | several | - | - | -
Exchange of 1-Lignocericylglycerophosphocholine (24:0), Lysopc A C24 (reversible) | 1-Lignocericylglycerophosphocholine (24:0), Lysopc A C24 [boundary] → 1-Lignocericylglycerophosphocholine (24:0), Lysopc A C24 [extracellular] | several | - | - | -
Exchange of 1-Oleoylglycerophosphocholine (Delta 9) | 1-Oleoylglycerophosphocholine (Delta 9) [extracellular] → 1-Oleoylglycerophosphocholine (Delta 9) [boundary] | several | - | - | -
Exchange of 1-Oleoylglycerophosphocholine (Delta 9) (reversible) | 1-Oleoylglycerophosphocholine (Delta 9) [boundary] → 1-Oleoylglycerophosphocholine (Delta 9) [extracellular] | several | - | - | -
Exchange of 1-Palmitoylglycerophosphocholine | 1-Palmitoylglycerophosphocholine [extracellular] → 1-Palmitoylglycerophosphocholine [boundary] | several | - | - | -
Exchange of 1-Palmitoylglycerophosphocholine (reversible) | 1-Palmitoylglycerophosphocholine [boundary] → 1-Palmitoylglycerophosphocholine [extracellular] | several | - | - | -
Exchange of 1-Palmitoleoylglycerophosphocholine (Delta 9) | 1-Palmitoleoylglycerophosphocholine (Delta 9) [extracellular] → 1-Palmitoleoylglycerophosphocholine (Delta 9) [boundary] | several | - | - | -
Exchange of 1-Palmitoleoylglycerophosphocholine (Delta 9) (reversible) | 1-Palmitoleoylglycerophosphocholine (Delta 9) [boundary] → 1-Palmitoleoylglycerophosphocholine (Delta 9) [extracellular] | several | - | - | -
Exchange of 1-Stearoylglycerophosphocholine | 1-Stearoylglycerophosphocholine [extracellular] → 1-Stearoylglycerophosphocholine [boundary] | several | - | - | -
Exchange of 1-Stearoylglycerophosphocholine (reversible) | 1-Stearoylglycerophosphocholine [boundary] → 1-Stearoylglycerophosphocholine [extracellular] | several | - | - | -
Exchange of Erythro-5-Hydroxy-L-Lysinium | L-hydroxylysine [extracellular] → L-hydroxylysine [boundary] | several | - | - | -
Exchange of Erythro-5-Hydroxy-L-Lysinium (reversible) | L-hydroxylysine [boundary] → L-hydroxylysine [extracellular] | several | - | - | -
Exchange of 1-Didecanoylglycerophosphoethanolamine (C12:0 Pe) | 1-Didecanoylglycerophosphoethanolamine (C12:0 Pe) [extracellular] → 1-Didecanoylglycerophosphoethanolamine (C12:0 Pe) [boundary] | several | - | - | -
Exchange of 1-Didecanoylglycerophosphoethanolamine (C12:0 Pe) (reversible) | 1-Didecanoylglycerophosphoethanolamine (C12:0 Pe) [boundary] → 1-Didecanoylglycerophosphoethanolamine (C12:0 Pe) [extracellular] | several | - | - | -
Exchange of 1-Tridecanoylglycerophosphoethanolamine (C13:0 Pe) | 1-Tridecanoylglycerophosphoethanolamine (C13:0 Pe) [extracellular] → 1-Tridecanoylglycerophosphoethanolamine (C13:0 Pe) [boundary] | several | - | - | -
Exchange of 1-Tridecanoylglycerophosphoethanolamine (C13:0 Pe) (reversible) | 1-Tridecanoylglycerophosphoethanolamine (C13:0 Pe) [boundary] → 1-Tridecanoylglycerophosphoethanolamine (C13:0 Pe) [extracellular] | several | - | - | -
Exchange of 1-Myristoylglycerophosphoethanolamine (C14:0 Pe) | 1-Myristoylglycerophosphoethanolamine (C14:0 Pe) [extracellular] → 1-Myristoylglycerophosphoethanolamine (C14:0 Pe) [boundary] | several | - | - | -
Exchange of 1-Myristoylglycerophosphoethanolamine (C14:0 Pe) (reversible) | 1-Myristoylglycerophosphoethanolamine (C14:0 Pe) [boundary] → 1-Myristoylglycerophosphoethanolamine (C14:0 Pe) [extracellular] | several | - | - | -
Exchange of 1-Pentadecanoylglycerophosphoethanolamine (C15:0 Pe) | 1-Pentadecanoylglycerophosphoethanolamine (C15:0 Pe) [extracellular] → 1-Pentadecanoylglycerophosphoethanolamine (C15:0 Pe) [boundary] | several | - | - | -
Exchange of 1-Pentadecanoylglycerophosphoethanolamine (C15:0 Pe) (reversible) | 1-Pentadecanoylglycerophosphoethanolamine (C15:0 Pe) [boundary] → 1-Pentadecanoylglycerophosphoethanolamine (C15:0 Pe) [extracellular] | several | - | - | -
Exchange of 1-Hexadecenoylglycerophosphoethanolamine (C16:1 Pe, Delta 9) | 1-Hexadecenoylglycerophosphoethanolamine (C16:1 Pe, Delta 9) [extracellular] → 1-Hexadecenoylglycerophosphoethanolamine (C16:1 Pe, Delta 9) [boundary] | several | - | - | -
Exchange of 1-Hexadecenoylglycerophosphoethanolamine (C16:1 Pe, Delta 9) (reversible) | 1-Hexadecenoylglycerophosphoethanolamine (C16:1 Pe, Delta 9) [boundary] → 1-Hexadecenoylglycerophosphoethanolamine (C16:1 Pe, Delta 9) [extracellular] | several | - | - | -
Exchange of 1-Heptadecanoylglycerophosphoethanolamine (C17:0 Pe) | 1-Heptadecanoylglycerophosphoethanolamine (C17:0 Pe) [extracellular] → 1-Heptadecanoylglycerophosphoethanolamine (C17:0 Pe) [boundary] | several | - | - | -
Exchange of 1-Heptadecanoylglycerophosphoethanolamine (C17:0 Pe) (reversible) | 1-Heptadecanoylglycerophosphoethanolamine (C17:0 Pe) [boundary] → 1-Heptadecanoylglycerophosphoethanolamine (C17:0 Pe) [extracellular] | several | - | - | -
Exchange of 1-Eicosatrienoylglycerophosphoethanolamine (Delta 11, 14, 17), Lpe (20:3) | 1-Eicosatrienoylglycerophosphoethanolamine (Delta 11, 14, 17), Lpe (20:3) [extracellular] → 1-Eicosatrienoylglycerophosphoethanolamine (Delta 11, 14, 17), Lpe (20:3) [boundary] | several | - | - | -
Exchange of 1-Eicosatrienoylglycerophosphoethanolamine (Delta 11, 14, 17), Lpe (20:3) (reversible) | 1-Eicosatrienoylglycerophosphoethanolamine (Delta 11, 14, 17), Lpe (20:3) [boundary] → 1-Eicosatrienoylglycerophosphoethanolamine (Delta 11, 14, 17), Lpe (20:3) [extracellular] | several | - | - | -
Exchange of 1-Docosahexenoylglyceroethanolamine (Delta 4, 7, 10, 13, 16, 19), Lpe (22:6) | 1-Docosahexenoylglyceroethanolamine (Delta 4, 7, 10, 13, 16, 19), Lpe (22:6) [extracellular] → 1-Docosahexenoylglyceroethanolamine (Delta 4, 7, 10, 13, 16, 19), Lpe (22:6) [boundary] | several | - | - | -
Exchange of 1-Docosahexenoylglyceroethanolamine (Delta 4, 7, 10, 13, 16, 19), Lpe (22:6) (reversible) | 1-Docosahexenoylglyceroethanolamine (Delta 4, 7, 10, 13, 16, 19), Lpe (22:6) [boundary] → 1-Docosahexenoylglyceroethanolamine (Delta 4, 7, 10, 13, 16, 19), Lpe (22:6) [extracellular] | several | - | - | -
Exchange of 2-Linoleoylglycerophosphoethanolamine | 2-Linoleoylglycerophosphoethanolamine [extracellular] → 2-Linoleoylglycerophosphoethanolamine [boundary] | several | - | - | -
Exchange of 2-Linoleoylglycerophosphoethanolamine (reversible) | 2-Linoleoylglycerophosphoethanolamine [boundary] → 2-Linoleoylglycerophosphoethanolamine [extracellular] | several | - | - | -
Exchange of 1-Arachidonoyl-Sn-Glycero-3-Phosphoethanolamine | 1-Arachidonoyl-Sn-Glycero-3-Phosphoethanolamine [extracellular] → 1-Arachidonoyl-Sn-Glycero-3-Phosphoethanolamine [boundary] | several | - | - | -
Exchange of 1-Arachidonoyl-Sn-Glycero-3-Phosphoethanolamine (reversible) | 1-Arachidonoyl-Sn-Glycero-3-Phosphoethanolamine [boundary] → 1-Arachidonoyl-Sn-Glycero-3-Phosphoethanolamine [extracellular] | several | - | - | -
Exchange of 1-Dihomo-Linolenoylglycerophosphoethanolamine (20:3, Delta 8, 11, 14) | 1-Dihomo-Linolenoylglycerophosphoethanolamine (20:3, Delta 8, 11, 14) [extracellular] → 1-Dihomo-Linolenoylglycerophosphoethanolamine (20:3, Delta 8, 11, 14) [boundary] | several | - | - | -
Exchange of 1-Dihomo-Linolenoylglycerophosphoethanolamine (20:3, Delta 8, 11, 14) (reversible) | 1-Dihomo-Linolenoylglycerophosphoethanolamine (20:3, Delta 8, 11, 14) [boundary] → 1-Dihomo-Linolenoylglycerophosphoethanolamine (20:3, Delta 8, 11, 14) [extracellular] | several | - | - | -
Exchange of 1-Linoleoylglycerophosphoethanolamine (Delta 9, 12) | 1-Linoleoylglycerophosphoethanolamine (Delta 9,12) [extracellular] → 1-Linoleoylglycerophosphoethanolamine (Delta 9,12) [boundary] | several | - | - | -
Exchange of 1-Linoleoylglycerophosphoethanolamine (Delta 9, 12) (reversible) | 1-Linoleoylglycerophosphoethanolamine (Delta 9,12) [boundary] → 1-Linoleoylglycerophosphoethanolamine (Delta 9,12) [extracellular] | several | - | - | -
Exchange of 1-Oleoylglycerophosphoethanolamine (Delta 9) | 1-Oleoylglycerophosphoethanolamine (Delta 9) [extracellular] → 1-Oleoylglycerophosphoethanolamine (Delta 9) [boundary] | several | - | - | -
Exchange of 1-Oleoylglycerophosphoethanolamine (Delta 9) (reversible) | 1-Oleoylglycerophosphoethanolamine (Delta 9) [boundary] → 1-Oleoylglycerophosphoethanolamine (Delta 9) [extracellular] | several | - | - | -
Exchange of 1-Palmitoylglycerophosphoethanolamine | 1-Palmitoylglycerophosphoethanolamine [extracellular] → 1-Palmitoylglycerophosphoethanolamine [boundary] | several | - | - | -
Exchange of 1-Palmitoylglycerophosphoethanolamine (reversible) | 1-Palmitoylglycerophosphoethanolamine [boundary] → 1-Palmitoylglycerophosphoethanolamine [extracellular] | several | - | - | -
Exchange of 1-Stearoylglycerophosphoethanolamine | 1-Stearoylglycerophosphoethanolamine [extracellular] → 1-Stearoylglycerophosphoethanolamine [boundary] | several | - | - | -
Exchange of 1-Stearoylglycerophosphoethanolamine (reversible) | 1-Stearoylglycerophosphoethanolamine [boundary] → 1-Stearoylglycerophosphoethanolamine [extracellular] | several | - | - | -
Exchange of Sphingomyelin (D18:0/24:1) | Sm (D18:0/24:1), Sphingomyelin [extracellular] → Sm (D18:0/24:1), Sphingomyelin [boundary] | several | - | - | -
Exchange of Sphingomyelin (D18:0/24:1) (reversible) | Sm (D18:0/24:1), Sphingomyelin [boundary] → Sm (D18:0/24:1), Sphingomyelin [extracellular] | several | - | - | -
Exchange of Sphingomyelin (D18:1/14:0) | Sm (D18:1/14:0), Sphingomyelin [extracellular] → Sm (D18:1/14:0), Sphingomyelin [boundary] | several | - | - | -
Exchange of Sphingomyelin (D18:1/14:0) (reversible) | Sm (D18:1/14:0), Sphingomyelin [boundary] → Sm (D18:1/14:0), Sphingomyelin [extracellular] | several | - | - | -
Exchange of Sphingomyelin (D18:1/15:0) | Sm (D18:1/15:0), Sphingomyelin [extracellular] → Sm (D18:1/15:0), Sphingomyelin [boundary] | several | - | - | -
Exchange of Sphingomyelin (D18:1/15:0) (reversible) | Sm (D18:1/15:0), Sphingomyelin [boundary] → Sm (D18:1/15:0), Sphingomyelin [extracellular] | several | - | - | -
Exchange of Sphingomyelin (D18:1/16:0) | Sm (D18:1/16:0), Sphingomyelin [extracellular] → Sm (D18:1/16:0), Sphingomyelin [boundary] | several | - | - | -
Exchange of Sphingomyelin (D18:1/16:0) (reversible) | Sm (D18:1/16:0), Sphingomyelin [boundary] → Sm (D18:1/16:0), Sphingomyelin [extracellular] | several | - | - | -
Exchange of Sphingomyelin (D18:1/16:1) | Sm (D18:1/16:1), Sphingomyelin [extracellular] → Sm (D18:1/16:1), Sphingomyelin [boundary] | several | - | - | -
Exchange of Sphingomyelin (D18:1/16:1) (reversible) | Sm (D18:1/16:1), Sphingomyelin [boundary] → Sm (D18:1/16:1), Sphingomyelin [extracellular] | several | - | - | -
Exchange of Sphingomyelin (D18:1/17:0) | Sm (D18:1/17:0), Sphingomyelin [extracellular] → Sm (D18:1/17:0), Sphingomyelin [boundary] | several | - | - | -
Exchange of Sphingomyelin (D18:1/17:0) (reversible) | Sm (D18:1/17:0), Sphingomyelin [boundary] → Sm (D18:1/17:0), Sphingomyelin [extracellular] | several | - | - | -
Exchange of Sphingomyelin (D18:1/18:0) | Sm (D18:1/18:0), Sphingomyelin [extracellular] → Sm (D18:1/18:0), Sphingomyelin [boundary] | several | - | - | -
Exchange of Sphingomyelin (D18:1/18:0) (reversible) | Sm (D18:1/18:0), Sphingomyelin [boundary] → Sm (D18:1/18:0), Sphingomyelin [extracellular] | several | - | - | -
Exchange of Sphingomyelin (D18:1/18:1) | Sm (D18:1/18:1), Sphingomyelin [extracellular] → Sm (D18:1/18:1), Sphingomyelin [boundary] | several | - | - | -
Exchange of Sphingomyelin (D18:1/18:1) (reversible) | Sm (D18:1/18:1), Sphingomyelin [boundary] → Sm (D18:1/18:1), Sphingomyelin [extracellular] | several | - | - | -
Exchange of Sphingomyelin (D18:1/20:0) | Sm (D18:1/20:0), Sphingomyelin [extracellular] → Sm (D18:1/20:0), Sphingomyelin [boundary] | several | - | - | -
Exchange of Sphingomyelin (D18:1/20:0) (reversible) | Sm (D18:1/20:0), Sphingomyelin [boundary] → Sm (D18:1/20:0), Sphingomyelin [extracellular] | several | - | - | -
Exchange of Sphingomyelin (D18:1/20:1) | Sm (D18:1/20:1), Sphingomyelin [extracellular] → Sm (D18:1/20:1), Sphingomyelin [boundary] | several | - | - | -
Exchange of Sphingomyelin (D18:1/20:1) (reversible) | Sm (D18:1/20:1), Sphingomyelin [boundary] → Sm (D18:1/20:1), Sphingomyelin [extracellular] | several | - | - | -
Exchange of Sphingomyelin (D18:1/21:0) | Sm (D18:1/21:0), Sphingomyelin [extracellular] → Sm (D18:1/21:0), Sphingomyelin [boundary] | several | - | - | -
Exchange of Sphingomyelin (D18:1/21:0) (reversible) | Sm (D18:1/21:0), Sphingomyelin [boundary] → Sm (D18:1/21:0), Sphingomyelin [extracellular] | several | - | - | -
Exchange of Sphingomyelin (D18:1/22:0) | Sm (D18:1/22:0), Sphingomyelin [extracellular] → Sm (D18:1/22:0), Sphingomyelin [boundary] | several | - | - | -
Exchange of Sphingomyelin (D18:1/22:0) (reversible) | Sm (D18:1/22:0), Sphingomyelin [boundary] → Sm (D18:1/22:0), Sphingomyelin [extracellular] | several | - | - | -
Exchange of Sphingomyelin (D18:1/22:1) | Sm (D18:1/22:1), Sphingomyelin [extracellular] → Sm (D18:1/22:1), Sphingomyelin [boundary] | several | - | - | -
Exchange of Sphingomyelin (D18:1/22:1) (reversible) | Sm (D18:1/22:1), Sphingomyelin [boundary] → Sm (D18:1/22:1), Sphingomyelin [extracellular] | several | - | - | -
Exchange of Sphingomyelin (D18:1/23:0) | Sm (D18:1/23:0), Sphingomyelin [extracellular] → Sm (D18:1/23:0), Sphingomyelin [boundary] | several | - | - | -
Exchange of Sphingomyelin (D18:1/23:0) (reversible) | Sm (D18:1/23:0), Sphingomyelin [boundary] → Sm (D18:1/23:0), Sphingomyelin [extracellular] | several | - | - | -
Exchange of Sphingomyelin (D18:0/24:0) | Sm (D18:0/24:0), Sphingomyelin [extracellular] → Sm (D18:0/24:0), Sphingomyelin [boundary] | several | - | - | -
Exchange of Sphingomyelin (D18:0/24:0) (reversible) | Sm (D18:0/24:0), Sphingomyelin [boundary] → Sm (D18:0/24:0), Sphingomyelin [extracellular] | several | - | - | -
Exchange of Sphingomyelin (D18:0/25:0) | Sm (D18:0/25:0), Sphingomyelin [extracellular] → Sm (D18:0/25:0), Sphingomyelin [boundary] | several | - | - | -
Exchange of Sphingomyelin (D18:0/25:0) (reversible) | Sm (D18:0/25:0), Sphingomyelin [boundary] → Sm (D18:0/25:0), Sphingomyelin [extracellular] | several | - | - | -
Exchange of 1-Vaccenoyl-Cholesterol, Cholesterol-Ester (18:1, Delta 11) | 1-Vaccenoyl-Cholesterol, Cholesterol-Ester (18:1, Delta 11) [extracellular] → 1-Vaccenoyl-Cholesterol, Cholesterol-Ester (18:1, Delta 11) [boundary] | several | - | - | -
Exchange of 1-Vaccenoyl-Cholesterol, Cholesterol-Ester (18:1, Delta 11) (reversible) | 1-Vaccenoyl-Cholesterol, Cholesterol-Ester (18:1, Delta 11) [boundary] → 1-Vaccenoyl-Cholesterol, Cholesterol-Ester (18:1, Delta 11) [extracellular] | several | - | - | -
Exchange of 1-Linoleoyl-Cholesterol, Cholesterol-Ester (18:2, Delta 9, 12) | 1-Linoleoyl-Cholesterol, Cholesterol-Ester (18:2, Delta 9, 12) [extracellular] → 1-Linoleoyl-Cholesterol, Cholesterol-Ester (18:2, Delta 9, 12) [boundary] | several | - | - | -
Exchange of 1-Linoleoyl-Cholesterol, Cholesterol-Ester (18:2, Delta 9, 12) (reversible) | 1-Linoleoyl-Cholesterol, Cholesterol-Ester (18:2, Delta 9, 12) [boundary] → 1-Linoleoyl-Cholesterol, Cholesterol-Ester (18:2, Delta 9, 12) [extracellular] | several | - | - | -
Exchange of 1-Gamma-Linolenoyl-Cholesterol, Cholesterol-Ester (18:3, Delta 6, 9, 12) | 1-Gamma-Linolenoyl-Cholesterol, Cholesterol-Ester (18:3, Delta 6, 9, 12) [extracellular] → 1-Gamma-Linolenoyl-Cholesterol, Cholesterol-Ester (18:3, Delta 6, 9, 12) [boundary] | several | - | - | -
Exchange of 1-Gamma-Linolenoyl-Cholesterol, Cholesterol-Ester (18:3, Delta 6, 9, 12) (reversible) | 1-Gamma-Linolenoyl-Cholesterol, Cholesterol-Ester (18:3, Delta 6, 9, 12) [boundary] → 1-Gamma-Linolenoyl-Cholesterol, Cholesterol-Ester (18:3, Delta 6, 9, 12) [extracellular] | several | - | - | -
Exchange of Cholesteryl Arachidonate, Cholesterol-Ester (20:4, Delta 5, 8, 11, 14) | Cholesteryl Arachidonate, Cholesterol-Ester (20:4, Delta 5,8,11,14) [extracellular] → Cholesteryl Arachidonate, Cholesterol-Ester (20:4, Delta 5,8,11,14) [boundary] | several | - | - | -
Exchange of Cholesteryl Arachidonate, Cholesterol-Ester (20:4, Delta 5, 8, 11, 14) (reversible) | Cholesteryl Arachidonate, Cholesterol-Ester (20:4, Delta 5,8,11,14) [boundary] → Cholesteryl Arachidonate, Cholesterol-Ester (20:4, Delta 5,8,11,14) [extracellular] | several | - | - | -
Exchange of 1-Timnodnoyl-Cholesterol, Cholesterol-Ester (20:5, Delta 5, 8, 11, 14, 17) | 1-Timnodnoyl-Cholesterol, Cholesterol-Ester (20:5, Delta 5,8,11,14,17) [extracellular] → 1-Timnodnoyl-Cholesterol, Cholesterol-Ester (20:5, Delta 5,8,11,14,17) [boundary] | several | - | - | -
Exchange of 1-Timnodnoyl-Cholesterol, Cholesterol-Ester (20:5, Delta 5, 8, 11, 14, 17) (reversible) | 1-Timnodnoyl-Cholesterol, Cholesterol-Ester (20:5, Delta 5,8,11,14,17) [boundary] → 1-Timnodnoyl-Cholesterol, Cholesterol-Ester (20:5, Delta 5,8,11,14,17) [extracellular] | several | - | - | -
Exchange of Cholesteryl Docosahexanoate, Cholesterol-Ester (22:6, Delta 4, 7, 10, 13, 16, 19) | Cholesteryl Docosahexanoate, Cholesterol-Ester (22:6, Delta 4,7,10,13,16,19) [extracellular] → Cholesteryl Docosahexanoate, Cholesterol-Ester (22:6, Delta 4,7,10,13,16,19) [boundary] | several | - | - | -
Exchange of Cholesteryl Docosahexanoate, Cholesterol-Ester (22:6, Delta 4, 7, 10, 13, 16, 19) (reversible) | Cholesteryl Docosahexanoate, Cholesterol-Ester (22:6, Delta 4,7,10,13,16,19) [boundary] → Cholesteryl Docosahexanoate, Cholesterol-Ester (22:6, Delta 4,7,10,13,16,19) [extracellular] | several | - | - | -
Exchange of 11-Cis-Eicosenoate | cis-gondoic acid [extracellular] → cis-gondoic acid [boundary] | several | - | - | -
Exchange of 11-Cis-Eicosenoate (reversible) | cis-gondoic acid [boundary] → cis-gondoic acid [extracellular] | several | - | - | -
Exchange of Laurate | lauric acid [extracellular] → lauric acid [boundary] | several | - | - | -
Exchange of Laurate (reversible) | lauric acid [boundary] → lauric acid [extracellular] | several | - | - | -
Exchange of Tetradecenoate (N-C14:1) | (9E)-tetradecenoic acid [extracellular] → (9E)-tetradecenoic acid [boundary] | several | - | - | -
Exchange of Tetradecenoate (N-C14:1) (reversible) | (9E)-tetradecenoic acid [boundary] → (9E)-tetradecenoic acid [extracellular] | several | - | - | -
Exchange of Hippurate (Benzoylglycinate) | hippurate [extracellular] → hippurate [boundary] | several | - | - | -
Exchange of Hippurate (Benzoylglycinate)  (reversible) | hippurate [boundary] → hippurate [extracellular] | several | - | - | -
Exchange of Sphingomyelin | SM pool [extracellular] → SM pool [boundary] | several | - | - | -
Exchange of Sphingomyelin (reversible) | SM pool [boundary] → SM pool [extracellular] | several | - | - | -
Exchange of N-Acetylgalactosamine | N-acetylgalactosamine [extracellular] → N-acetylgalactosamine [boundary] | several | - | - | -
Exchange of N-Acetylgalactosamine  (reversible) | N-acetylgalactosamine [boundary] → N-acetylgalactosamine [extracellular] | several | - | - | -
Exchange of N-Acetylneuraminate | N-acetylneuraminate [extracellular] → N-acetylneuraminate [boundary] | several | - | - | -
Exchange of N-Acetylneuraminate  (reversible) | N-acetylneuraminate [boundary] → N-acetylneuraminate [extracellular] | several | - | - | -
Exchange of Phosphorylase-Limit Dextrin | glycogenin G4G4 [extracellular] → glycogenin G4G4 [boundary] | several | - | - | -
Exchange of Phosphorylase-Limit Dextrin (reversible) | glycogenin G4G4 [boundary] → glycogenin G4G4 [extracellular] | several | - | - | -
Exchange of 3Alpha, 7Alpha, 12Alpha-Trihydroxy-5Beta-Cholestanoate | 3alpha,7alpha,12alpha-trihydroxy-5beta-cholestanate [extracellular] → 3alpha,7alpha,12alpha-trihydroxy-5beta-cholestanate [boundary] | several | - | - | -
Exchange of 3Alpha, 7Alpha, 12Alpha-Trihydroxy-5Beta-Cholestanoate (reversible) | 3alpha,7alpha,12alpha-trihydroxy-5beta-cholestanate [boundary] → 3alpha,7alpha,12alpha-trihydroxy-5beta-cholestanate [extracellular] | several | - | - | -
Exchange of 1, 4-Butanediammonium | putrescine [extracellular] → putrescine [boundary] | several | - | - | -
Exchange of 1, 4-Butanediammonium (reversible) | putrescine [boundary] → putrescine [extracellular] | several | - | - | -
Exchange of Phenylpyruvate | phenylpyruvate [extracellular] → phenylpyruvate [boundary] | several | - | - | -
Exchange of Phenylpyruvate (reversible) | phenylpyruvate [boundary] → phenylpyruvate [extracellular] | several | - | - | -
2-Hydroxyphenylacetate | 2-hydroxyphenylacetate [extracellular] → 2-hydroxyphenylacetate [boundary] | several | - | - | -
2-Hydroxyphenylacetate (reversible) | 2-hydroxyphenylacetate [boundary] → 2-hydroxyphenylacetate [extracellular] | several | - | - | -
Exchange of 18R-Hydroxy-5Z,8Z,11Z,14Z,16E-Eicosapentaenoic Acid | (18R)-HEPE [extracellular] → (18R)-HEPE [boundary] | several | - | - | -
Exchange of 18R-Hydroxy-5Z,8Z,11Z,14Z,16E-Eicosapentaenoic Acid (reversible) | (18R)-HEPE [boundary] → (18R)-HEPE [extracellular] | several | - | - | -
Exchange of (+-)-5-Hydroxy-6E,8Z,11Z,14Z,17Z-Eicosapentaenoic Acid | 5(S)-HEPE [extracellular] → 5(S)-HEPE [boundary] | several | - | - | -
Exchange of (+-)-5-Hydroxy-6E,8Z,11Z,14Z,17Z-Eicosapentaenoic Acid (reversible) | 5(S)-HEPE [boundary] → 5(S)-HEPE [extracellular] | several | - | - | -
Exchange of 5,15-Dihydroxyeicosatetraenoic Acid | 5,15-DiHETE [extracellular] → 5,15-DiHETE [boundary] | several | - | - | -
Exchange of 5,15-Dihydroxyeicosatetraenoic Acid (reversible) | 5,15-DiHETE [boundary] → 5,15-DiHETE [extracellular] | several | - | - | -
Exchange of 15-Deoxy-Prostaglandin J2 | 15-deoxy-prostaglandin J2 [extracellular] → 15-deoxy-prostaglandin J2 [boundary] | several | - | - | -
Exchange of 15-Deoxy-Prostaglandin J2 (reversible) | 15-deoxy-prostaglandin J2 [boundary] → 15-deoxy-prostaglandin J2 [extracellular] | several | - | - | -
Exchange of 11-Dehydrothromboxane B2 | 11-dehydro-thromboxane B2 [extracellular] → 11-dehydro-thromboxane B2 [boundary] | several | - | - | -
Exchange of 11-Dehydrothromboxane B2 (reversible) | 11-dehydro-thromboxane B2 [boundary] → 11-dehydro-thromboxane B2 [extracellular] | several | - | - | -
Exchange of Tryptamine | tryptamine [extracellular] → tryptamine [boundary] | several | - | - | -
Exchange of Tryptamine (reversible) | tryptamine [boundary] → tryptamine [extracellular] | several | - | - | -